Tyrosine metabolism in Enterococcus faecalis B1385
Subsystem of AGORA2 Enterococcus faecalis B1385, a genome-scale metabolic model of Enterococcus faecalis B1385, version 2.01. It holds 5 reactions and 6 genes.

reaction | equation | compartment | EC | gene rule | PMID
3HLYTCL: 3-Hydroxy-L-Tyrosine Carboxy-Lyase | L-dopa + H+ -> CO2 + Dopamine | cytosol | 4.1.1.28 | 1151212.3.2480.peg | -
PPND: prephenate dehydrogenase | NAD+ + Prephenate -> 3-(4-hydroxyphenyl)pyruvate + CO2 + NADH | cytosol | 1.3.1.12 | 1151212.3.1588_15.peg | -
TYRTA: Tyrosine Transaminase | 2-Oxoglutarate + L-tyrosine <-> 3-(4-hydroxyphenyl)pyruvate + L-glutamate | cytosol | 2.6.1.1, 2.6.1.5, 2.6.1.57, 2.6.1.9 | 1151212.3.2235_21.peg or 1151212.3.2996_21.peg or 1151212.3.877_21.peg | -
PPND2: PrephenateNADP+ oxidoreductase(decarboxylating) | NADP+ + Prephenate -> 3-(4-hydroxyphenyl)pyruvate + CO2 + NADPH | cytosol | 1.3.1.13 | QAM_RS12060 | -
TYRCBOX: L-Tyrosine Carboxy-Lyase | H+ + L-tyrosine -> CO2 + Tyramine | cytosol | 4.1.1.25, 4.1.1.28 | 1151212.3.2480.peg | -

Genes: 1151212.3.2480.peg, 1151212.3.1588_15.peg, QAM_RS12060, 1151212.3.2235_21.peg, 1151212.3.2996_21.peg, 1151212.3.877_21.peg